CA (cumbof/muODE): 1,4-dimethylbenzene degradation to 4-methylbenzoate
Organism: an organism or community that the file does not name
9 reactions and 4 genes.

- H2O + NAD + p-Hydroxybenzaldehyde <-> 2 H+ + NADH + 4-Hydroxybenzoate in the cytosol. 4-hydroxybenzaldehyde:NAD+ oxidoreductase (EC 1.2.1.28), encoded by AAVN02000002_1_54.
- H2O + NAD + Benzaldehyde <-> 2 H+ + NADH + Benzoate in the cytosol. Benzaldehyde:NAD+ oxidoreductase (EC 1.2.1.28), no gene assigned.
- NAD + 2-phenylethanol <-> H+ + NADH + alpha-Tolualdehyde in the cytosol. Phenylethylalcohol:NAD+ oxidoreductase (EC 1.1.1.1), encoded by AAVN02000002_1_55 or AAVN02000005_1_105 or AAVN02000011_1_64.
- NAD + Tyrosol <-> H+ + NADH + 4-Hydroxyphenylacetaldehyde in the cytosol. 4-Hydroxyphenylethanol:NAD+ oxidoreductase (EC 1.1.1.1), encoded by AAVN02000002_1_55 or AAVN02000005_1_105 or AAVN02000011_1_64.
- H2O + NADP + p-Tolualdehyde <-> 2 H+ + NADPH + Toluate in the cytosol. p-Methylbenzaldehyde:NADP+ oxidoreductase (EC 1.2.1.7), encoded by AAVN02000002_1_54.
- H2O + NAD + p-Tolualdehyde <-> 2 H+ + NADH + Toluate in the cytosol. Benzaldehyde dehydrogenase (EC 1.2.1.7), encoded by AAVN02000002_1_54.
- H2O + NADP + o-Tolualdehyde <-> 2 H+ + NADPH + o-Toluate in the cytosol. rxn03934 (EC 1.2.1.7), encoded by AAVN02000002_1_54.
- H2O + NADP + m-Tolualdehyde <-> 2 H+ + NADPH + m-toluate in the cytosol. rxn03935 (EC 1.2.1.7), encoded by AAVN02000002_1_54.
- H2O + NAD + 3-Hydroxybenzaldehyde <-> 2 H+ + NADH + 3-Hydroxybenzoate in the cytosol. 3-hydroxybenzaldehyde:NAD+ oxidoreductase (EC 1.2.1.28), encoded by AAVN02000002_1_54.